Exchange and demand reactions in Firmicutes bacterium CAG:341 (metagenomic species pangenome msp_0709)
Subsystem of Gut microbiome atlas model msp_0709, a genome-scale metabolic model of Firmicutes bacterium CAG:341 (metagenomic species pangenome msp_0709). It holds 140 reactions.

Boundary reactions, boundary, both ways: Cl-; Cu2+; Mg; Ca2+; H2O; H2; Fe2+; fe3; L-Alanine; L-Arginine; L-Asparagine; L-Aspartate; L-Cysteine; L-Glutamate; L-Glutamine; L-Histidine; L-Isoleucine; L-Leucine; L-Lysine; L-Methionine; L-Phenylalanine; L-Threonine; L-Tryptophan; L-Tyrosine; L-Valine; Glycine; L-Proline; Mn2+; Co2+; Folate; H+; Zn2+; L-Serine.
Boundary reactions, boundary, closed by default: Sulfate; O2; H2S; Amylotriose; BIOT; Cytidine; Cytosine; D-Alanine; Deoxyguanosine; Deoxyinosine; Deoxyuridine; D-Serine; GLUM; Glycerol; GSH; Guanine; Homocysteine; L-Inositol; Ornithine; PPi; XAN; 5'-Deoxyadenosine; BET; Calomide; Carnosine; Cbl; Citrate; Cys-Gly; Glycolaldehyde; Maltohexaose; Methanol; N-Acetyl-D-glucosamine; PM; Putrescine; Sorbitol; Spermidine; Taurine; Thiamin; Oxidized glutathione; Adenine; Nicotinamide; D-Glutamate; Nitrate; N-Acetyl-D-mannosamine; Siroheme; Menaquinone 7; 2-Demethylmenaquinone 8; Menaquinone 8; Ubiquinone-8; ABEE; Neu5Ac; Nicotinamide ribonucleotide; 1,2-Diacyl-sn-glycerol dioctadecanoyl; Cholesterol; L-Fucose; Arabinan; Amylose; Melitose; H2O2; NO; Sulfite.
Boundary reactions, boundary, leaves the system: NH3; Biomass; Butyrate; D-Lactate; Ethanol; Formate; L-Lactate; Propionate; CO2; Acetate; Succinate; Acetaldehyde; Choline; Acetoacetate; Fumarate; indol; Isovaleric acid.
Boundary reactions, boundary, enters the system: Nitrite; Phosphate; D-Glucose; Adenosine; AMP; Deoxyadenosine; Deoxycytidine; D-Ribose; Heme; HYXN; Inosine; LACT; L-Arabinose; Maltose; Niacin; Pyridoxal; Riboflavin; Sucrose; Thymidine; Uracil; Uridine; D-Arabinose; PAN; D-Fructose; D-Mannose; L-Rhamnose; beta D-Galactose; Starch; Melibiose.